Pathway: Biosynthesis of various plant secondary metabolites - Methylobacterium sp. NI91
KEGG pathway meni00999
Organism: Methylobacterium sp. NI91 (Prokaryotes > Bacteria > Alphaproteobacteria > Methylobacterium)
Derived from the reference map by orthology, which does not show that the pathway is active here.
Class: Metabolism > Biosynthesis of other secondary metabolites

Reactions
L-Methionine => S-Adenosyl-L-methionine. Orthophosphate + Diphosphate + S-Adenosyl-L-methionine <=> ATP + L-Methionine + H2O (R00177, EC 2.5.1.6). Catalysed by S-adenosylmethionine synthetase: GU700_15265.
cis-beta-D-Glucosyl-2-hydroxycinnamate => cis-2-Hydroxycinnamate. cis-beta-D-Glucosyl-2-hydroxycinnamate + H2O <=> cis-2-Hydroxycinnamate + D-Glucose (R04998, EC 3.2.1.21). Catalysed by beta-glucosidase: GU700_11330.
3-Dehydroshikimate => 3,5-Dehydroshikimate. 3-Dehydroshikimate + NADP+ <=> 3,5-Dehydroshikimate + NADPH + H+ (R12885, EC 1.1.1.25). Catalysed by shikimate dehydrogenase: GU700_06800.
